Cardiolipin Biosynthesis CL(18:1(11Z)/18:2(9Z,12Z)/18:2(9Z,12Z)/18:2(9Z,12Z)) (SMP0085087, PW086105)

Organism: Caenorhabditis elegans
Category: Metabolic

Description
Cardiolipin (CL) is an important component of the inner mitochondrial membrane where it constitutes about 20% of the total lipid composition. It is essential for the optimal function of numerous enzymes that are involved in mitochondrial energy metabolism (Wikipedia). Cardiolipin biosynthesis occurs mainly in the mitochondria, but there also exists an alternative synthesis route for CDP-diacylglycerol that takes place in the endoplasmic reticulum. This second route may supplement this pathway. All membrane-localized enzymes are coloured dark green in the image. First, dihydroxyacetone phosphate (or glycerone phosphate) from glycolysis is used by the cytosolic enzyme glycerol-3-phosphate dehydrogenase [NAD(+)] to synthesize sn-glycerol 3-phosphate. Second, the mitochondrial outer membrane enzyme glycerol-3-phosphate acyltransferase esterifies an acyl-group to the sn-1 position of sn-glycerol 3-phosphate to form 1-acyl-sn-glycerol 3-phosphate (lysophosphatidic acid or LPA). Third, the enzyme 1-acyl-sn-glycerol-3-phosphate acyltransferase converts LPA into phosphatidic acid (PA or 1,2-diacyl-sn-glycerol 3-phosphate) by esterifying an acyl-group to the sn-2 position of the glycerol backbone. PA is then transferred to the inner mitochondrial membrane to continue cardiolipin synthesis. Fourth, magnesium-dependent phosphatidate cytidylyltransferase catalyzes the conversion of PA into CDP-diacylglycerol. Fifth, CDP-diacylglycerol--glycerol-3-phosphate 3-phosphatidyltransferase synthesizes phosphatidylglycerophosphate (PGP). Sixth, phosphatidylglycerophosphatase and protein-tyrosine phosphatase dephosphorylates PGP to form phosphatidylglycerol (PG). Last, cardiolipin synthase catalyzes the synthesis of cardiolipin by transferring a phosphatidyl group from a second CDP-diacylglycerol to PG.

Proteins
Probable glycerol-3-phosphate dehydrogenase 2 (gpdh-2, P34517); Probable cardiolipin synthase (CMP-forming) (crls-1, O01916); Uncharacterized protein (F13D11.3, Q19388); CDP-diacylglycerol--glycerol-3-phosphate 3-phosphatidyltransferase (pgs-1, Q9BL79); Phosphatidate cytidylyltransferase (cdgs-1, P53439); Putative 1-acyl-sn-glycerol-3-phosphate acyltransferase acl-1 (acl-1, Q93841); Probable glycerol-3-phosphate acyltransferase, mitochondrial (acl-6, Q22949)

Metabolites
CDP-DG(18:1(11Z)/18:2(9Z,12Z)); CDP-DG(18:2(9Z,12Z)/18:2(9Z,12Z)); CL(18:1(11Z)/18:2(9Z,12Z)/18:2(9Z,12Z)/18:2(9Z,12Z)); Coenzyme A; Cytidine monophosphate; Cytidine triphosphate; Dihydroxyacetone phosphate; Glycerol 3-phosphate; Hydrogen Ion; LPA(18:1(11Z)/0:0); Linoleoyl-CoA; NAD; NADH; PA(18:1(11Z)/18:2(9Z,12Z)); PG(18:1(11Z)/18:2(9Z,12Z)); PGP(18:1(11Z)/18:2(9Z,12Z)); Phosphate; Pyrophosphate; Water; cis-Vaccenoyl-CoA

Steps
1. NADH + Dihydroxyacetone phosphate + Hydrogen Ion => NAD + Glycerol 3-phosphate; enzyme: Glycerol-3-phosphate dehydrogenase [NAD(+)], cytoplasmic (gpdh-2)
2. Glycerol 3-phosphate + cis-Vaccenoyl-CoA => Coenzyme A + LPA(18:1(11Z)/0:0); enzyme: Probable glycerol-3-phosphate acyltransferase, mitochondrial (acl-6)
3. Linoleoyl-CoA + LPA(18:1(11Z)/0:0) => Coenzyme A + PA(18:1(11Z)/18:2(9Z,12Z)); enzyme: Putative 1-acyl-sn-glycerol-3-phosphate acyltransferase acl-1 (acl-1)
4. Transport: PA(18:1(11Z)/18:2(9Z,12Z)) [Mitochondrial Outer Membrane] => PA(18:1(11Z)/18:2(9Z,12Z)) [Mitochondrial Inner Membrane]
5. PA(18:1(11Z)/18:2(9Z,12Z)) + Cytidine triphosphate => CDP-DG(18:1(11Z)/18:2(9Z,12Z)) + Pyrophosphate; enzyme: Phosphatidate cytidylyltransferase (cdgs-1); EC 2.7.7.41
6. CDP-DG(18:1(11Z)/18:2(9Z,12Z)) + Glycerol 3-phosphate => Cytidine monophosphate + PGP(18:1(11Z)/18:2(9Z,12Z)); enzyme: CDP-diacylglycerol--glycerol-3-phosphate 3-phosphatidyltransferase (pgs-1); EC 2.7.8.5
7. PGP(18:1(11Z)/18:2(9Z,12Z)) + Water => PG(18:1(11Z)/18:2(9Z,12Z)) + Phosphate; enzyme: Uncharacterized protein (F13D11.3)
8. CDP-DG(18:2(9Z,12Z)/18:2(9Z,12Z)) + PG(18:1(11Z)/18:2(9Z,12Z)) => Cytidine monophosphate + CL(18:1(11Z)/18:2(9Z,12Z)/18:2(9Z,12Z)/18:2(9Z,12Z)); enzyme: Probable cardiolipin synthase (CMP-forming) (crls-1)

Linked pathways
Glycolysis via Dihydroxyacetone phosphate